One subsystem of Model Exported from COBRA Toolbox (emilpaulitz/PCM), a genome-scale metabolic model of Arabidopsis thaliana: 3 reactions and 1 gene.

1. L-Leucine:2-oxoglutarate aminotransferase, EC 2.6.1.42
   alpha-Ketoglutarate, 2-Oxoglutarate + L-Leucine <-> Glutamate + 4-Methyl-2-oxopentanoate  (chloroplast)
   Genes: T459_06557
   Rhea 18321, 18322; KEGG R01090; MetaNetX MNXR192685

2. L-Valine:2-oxoglutarate aminotransferase, EC 2.6.1.42
   alpha-Ketoglutarate, 2-Oxoglutarate + L-Valine <-> Glutamate + 3-Methyl-2-oxobutanoate  (chloroplast)
   Genes: T459_06557
   Rhea 24813, 24814; KEGG R01214; MetaNetX MNXR96230

3. L-Isoleucine:2-oxoglutarate aminotransferase, EC 2.6.1.42
   alpha-Ketoglutarate, 2-Oxoglutarate + H+, proton + L-Isoleucine <-> Glutamate + (S)-3-Methyl-2-oxopentanoic acid  (chloroplast)
   Genes: T459_06557
   Rhea 24801, 24802; KEGG R02199; MetaNetX MNXR198610

Subsystem: Valine, leucine and isoleucine degradation